Generated by homology with MetaCyc database (JunGeng/Microbiota-D3): L-isoleucine biosynthesis III
Organism: Dorea longicatena DSM 13814
3 reactions and 4 genes.

1. (S)-2-aceto-2-hydroxybutanoate synthase;acetohydroxybutanoate synthase;pyruvate:2-oxobutanoate acetaldehydetransferase (decarboxylating), EC 2.2.1.6
   2-oxobutanoate + H+ + pyruvate => (S)-2-aceto-2-hydroxybutanoate + CO2  (system)
   Genes: ilvN [WP_006427063.1] or ilvB [WP_006427064.1] or ilvB [WP_044919617.1] or ilvN [WP_044920023.1]
   Rhea 27655; KEGG R08648

2. (R)-2,3-dihydroxy-3-methylpentanoate isomeroreductase;(R)-2,3-dihydroxy-3-methylpentanoate:NADP+ oxidoreductase (isomerizing), EC 1.1.1.86
   (S)-2-aceto-2-hydroxybutanoate + NADPH + H+ => (R)-2,3-dihydroxy-3-methylpentanoate + NADP+  (system)
   Genes: ilvC [WP_006427586.1]
   Rhea 13493

3. 2,3-dihydroxy-3-methylvalerate hydro-lyase;(R)-2,3-dihydroxy-3-methylpentanoate dehydratase;dihydroxy-acid dehydratase, EC 4.2.1.9
   (R)-2,3-dihydroxy-3-methylpentanoate => (S)-3-methyl-2-oxopentanoate + H2O  (system)
   Genes: ilvD [WP_006426737.1]
   Rhea 27695; KEGG R05070

Genes: ilvD, ilvN, ilvB, ilvC